Cardiolipin Biosynthesis CL(14:0/16:1(9Z)/18:1(11Z)/20:5(5Z,8Z,11Z,14Z,17Z)) (SMP0082944, PW083962)

Organism: Caenorhabditis elegans
Category: Metabolic

Summary
Cardiolipin (CL) is an important component of the inner mitochondrial membrane where it constitutes about 20% of the total lipid composition. It is essential for the optimal function of numerous enzymes that are involved in mitochondrial energy metabolism (Wikipedia). Cardiolipin biosynthesis occurs mainly in the mitochondria, but there also exists an alternative synthesis route for CDP-diacylglycerol that takes place in the endoplasmic reticulum. This second route may supplement this pathway. All membrane-localized enzymes are coloured dark green in the image. First, dihydroxyacetone phosphate (or glycerone phosphate) from glycolysis is used by the cytosolic enzyme glycerol-3-phosphate dehydrogenase [NAD(+)] to synthesize sn-glycerol 3-phosphate. Second, the mitochondrial outer membrane enzyme glycerol-3-phosphate acyltransferase esterifies an acyl-group to the sn-1 position of sn-glycerol 3-phosphate to form 1-acyl-sn-glycerol 3-phosphate (lysophosphatidic acid or LPA). Third, the enzyme 1-acyl-sn-glycerol-3-phosphate acyltransferase converts LPA into phosphatidic acid (PA or 1,2-diacyl-sn-glycerol 3-phosphate) by esterifying an acyl-group to the sn-2 position of the glycerol backbone. PA is then transferred to the inner mitochondrial membrane to continue cardiolipin synthesis. Fourth, magnesium-dependent phosphatidate cytidylyltransferase catalyzes the conversion of PA into CDP-diacylglycerol. Fifth, CDP-diacylglycerol--glycerol-3-phosphate 3-phosphatidyltransferase synthesizes phosphatidylglycerophosphate (PGP). Sixth, phosphatidylglycerophosphatase and protein-tyrosine phosphatase dephosphorylates PGP to form phosphatidylglycerol (PG). Last, cardiolipin synthase catalyzes the synthesis of cardiolipin by transferring a phosphatidyl group from a second CDP-diacylglycerol to PG.

Proteins
Probable glycerol-3-phosphate dehydrogenase 2 (gpdh-2, P34517); Probable cardiolipin synthase (CMP-forming) (crls-1, O01916); Uncharacterized protein (F13D11.3, Q19388); CDP-diacylglycerol--glycerol-3-phosphate 3-phosphatidyltransferase (pgs-1, Q9BL79); Phosphatidate cytidylyltransferase (cdgs-1, P53439); Putative 1-acyl-sn-glycerol-3-phosphate acyltransferase acl-1 (acl-1, Q93841); Probable glycerol-3-phosphate acyltransferase, mitochondrial (acl-6, Q22949)

Metabolites
CDP-DG(14:0/16:1(9Z)); CDP-DG(18:1(11Z)/20:5(5Z,8Z,11Z,14Z,17Z)); CL(14:0/16:1(9Z)/18:1(11Z)/20:5(5Z,8Z,11Z,14Z,17Z)); Coenzyme A; Cytidine monophosphate; Cytidine triphosphate; Dihydroxyacetone phosphate; Glycerol 3-phosphate; Hydrogen Ion; LPA(14:0/0:0); NAD; NADH; PA(14:0/16:1(9Z)); PG(14:0/16:1(9Z)); PGP(14:0/16:1(9Z)); Palmitoleyl-CoA; Phosphate; Pyrophosphate; Tetradecanoyl-CoA; Water

Reactions and transport
1. NADH + Dihydroxyacetone phosphate + Hydrogen Ion => NAD + Glycerol 3-phosphate; enzyme: Glycerol-3-phosphate dehydrogenase [NAD(+)], cytoplasmic (gpdh-2)
2. Tetradecanoyl-CoA + Glycerol 3-phosphate => Coenzyme A + LPA(14:0/0:0); enzyme: Probable glycerol-3-phosphate acyltransferase, mitochondrial (acl-6)
3. LPA(14:0/0:0) + Palmitoleyl-CoA => Coenzyme A + PA(14:0/16:1(9Z)); enzyme: Putative 1-acyl-sn-glycerol-3-phosphate acyltransferase acl-1 (acl-1)
4. Transport: PA(14:0/16:1(9Z)) [Mitochondrial Outer Membrane] => PA(14:0/16:1(9Z)) [Mitochondrial Inner Membrane]
5. Cytidine triphosphate + PA(14:0/16:1(9Z)) => CDP-DG(14:0/16:1(9Z)) + Pyrophosphate; enzyme: Phosphatidate cytidylyltransferase (cdgs-1); EC 2.7.7.41
6. CDP-DG(14:0/16:1(9Z)) + Glycerol 3-phosphate => Cytidine monophosphate + PGP(14:0/16:1(9Z)); enzyme: CDP-diacylglycerol--glycerol-3-phosphate 3-phosphatidyltransferase (pgs-1); EC 2.7.8.5
7. Water + PGP(14:0/16:1(9Z)) => PG(14:0/16:1(9Z)) + Phosphate; enzyme: Uncharacterized protein (F13D11.3)
8. CDP-DG(18:1(11Z)/20:5(5Z,8Z,11Z,14Z,17Z)) + PG(14:0/16:1(9Z)) => Cytidine monophosphate + CL(14:0/16:1(9Z)/18:1(11Z)/20:5(5Z,8Z,11Z,14Z,17Z)); enzyme: Probable cardiolipin synthase (CMP-forming) (crls-1)

Linked pathways
Glycolysis via Dihydroxyacetone phosphate